De Novo Triacylglycerol Biosynthesis TG(8:0/a-15:0/16:0) (SMP0037406, PW038309)

Organism: Homo sapiens
Category: Metabolite Pathway / Metabolic

Description:
A triglyceride (TG, triacylglycerol, TAG, or triacylglyceride) is an ester derived from glycerol and three fatty acids. Triglycerides are the main constituents of body fat in humans and other animals, as well as vegetable fat. They are also present in the blood to enable the bidirectional transference of adipose fat and blood glucose from the liver, and are a major component of human skin oils. (Wikipedia) De novo biosynthesis of triglycerides is also known as the phosphatidic acid pathway, and it is mainly associated with the liver and adipose tissue. All membrane-localized enzymes are coloured dark green in the image. First, dihydroxyacetone phosphate (or glycerone phosphate) from glycolysis is used by the cytosolic enzyme glycerol-3-phosphate dehydrogenase [NAD(+)] to synthesize sn-glycerol 3-phosphate. Second, the mitochondrial outer membrane enzyme glycerol-3-phosphate acyltransferase esterifies an acyl-group to the sn-1 position of sn-glycerol 3-phosphate to form 1-acyl-sn-glycerol 3-phosphate (lysophosphatidic acid or LPA). The next three steps are localized to the endoplasmic reticulum membrane. The enzyme 1-acyl-sn-glycerol-3-phosphate acyltransferase converts LPA into phosphatidic acid (1,2-diacyl-sn-glycerol 3-phosphate) by esterifying an acyl-group to the sn-2 position of the glycerol backbone. Next, magnesium-dependent phosphatidate phosphatase catalyzes the conversion of phosphatidic acid into diacylglycerol. Last, the enzyme diacylglycerol O-acyltransferase synthesizes triacylglycerol from diacylglycerol and a fatty acyl-CoA.

Proteins:
Glycerol-3-phosphate acyltransferase 1, mitochondrial (GPAM, Q9HCL2); Glycerol-3-phosphate dehydrogenase [NAD(+)], cytoplasmic (GPD1, P21695); 1-acyl-sn-glycerol-3-phosphate acyltransferase alpha (AGPAT1, Q99943); Diacylglycerol O-acyltransferase 1 (DGAT1, O75907); Phosphatidate phosphatase LPIN1 (LPIN1, Q14693)

Metabolites:
Anteisopentadecanoyl-CoA; Coenzyme A; DG(8:0/a-15:0/0:0); Dihydroxyacetone phosphate; Glycerol 3-phosphate; Hydrogen Ion; LPA(8:0/0:0); NAD; NADH; Octanoyl-CoA; PA(8:0/a-15:0); Palmityl-CoA; Phosphate; TG(8:0/a-15:0/16:0); Water

Reactions and transport:
1. NADH + Dihydroxyacetone phosphate + Hydrogen Ion => NAD + Glycerol 3-phosphate; enzyme: Glycerol-3-phosphate dehydrogenase [NAD(+)], cytoplasmic (GPD1)
2. Octanoyl-CoA + Glycerol 3-phosphate => Coenzyme A + LPA(8:0/0:0); enzyme: Glycerol-3-phosphate acyltransferase 1, mitochondrial (GPAM)
3. LPA(8:0/0:0) + Anteisopentadecanoyl-CoA => Coenzyme A + PA(8:0/a-15:0); enzyme: 1-acyl-sn-glycerol-3-phosphate acyltransferase alpha (AGPAT1)
4. Water + PA(8:0/a-15:0) => DG(8:0/a-15:0/0:0) + Phosphate; enzyme: Phosphatidate phosphatase LPIN1 (LPIN1)
5. Palmityl-CoA + DG(8:0/a-15:0/0:0) => Coenzyme A + TG(8:0/a-15:0/16:0); enzyme: Diacylglycerol O-acyltransferase 1 (DGAT1)

Linked pathways:
Glycolysis via Dihydroxyacetone phosphate

References:
PMID 18238778, PMID 21873652, PMID 16214399, PMID 8944226, PMID 24549054, PMID 7772607, PMID 14702039, PMID 17974005